Pathway: Ubiquinone and other terpenoid-quinone biosynthesis - Streptomyces sp. PAMC 26508
KEGG pathway strp00130
Organism: Streptomyces sp. PAMC 26508 (Prokaryotes > Bacteria > Actinomycetota > Streptomyces)
The steps and any description are KEGG's general ones. This genome's genes are matched to them by orthology.
Class: Metabolism > Metabolism of cofactors and vitamins

Ubiquinone (UQ), also called coenzyme Q, and plastoquinone (PQ) are electron carriers in oxidative phosphorylation and photosynthesis, respectively. The quinoid nucleus of ubiquinone is derived from the shikimate pathway; 4-hydroxybenzoate is directly formed from chorismate in bacteria, while it can be formed from either chorismate or tyrosine in yeast. The following biosynthesis of terpenoid moiety involves reactions of prenylation, decarboxylation, and three hydroxylations alternating with three methylations. The order of these reactions are somewhat different between bacteria and yeast. Phylloquinone (vitamin K1), menaquinone (vitamin K2), and tocopherol (vitamin E) are fat-soluble vitamins. Phylloquinone is a compound present in all photosynthetic plants serving as a cofactor for photosystem I-mediated electron transport. Menaquinone is an obligatory component of the electron-transfer pathway in bacteria.

## Menaquinone biosynthesis, futalosine pathway (module M00930, complete in this genome)
Step 1: Chorismate => 3-[(1-Carboxyvinyl)oxy]benzoate. Chorismate <=> 3-[(1-Carboxyvinyl)oxy]benzoate + H2O (R10666, EC 4.2.1.151). Catalysed by chorismate dehydratase: F750_4166.
Step 2: 3-[(1-Carboxyvinyl)oxy]benzoate => 6-Amino-6-deoxyfutalosine. S-Adenosyl-L-methionine + 3-[(1-Carboxyvinyl)oxy]benzoate + H2O <=> 6-Amino-6-deoxyfutalosine + L-Methionine + HCO3- (R10667, EC 2.5.1.120). Catalysed by aminodeoxyfutalosine synthase: F750_3111.
Step 3: 6-Amino-6-deoxyfutalosine => Futalosine. 6-Amino-6-deoxyfutalosine + H2O <=> Futalosine + Ammonia (R10695, EC 3.5.4.40). Catalysed by aminodeoxyfutalosine deaminase: F750_5180.
Step 4: Futalosine => Dehypoxanthine futalosine. Futalosine + H2O <=> Dehypoxanthine futalosine + Hypoxanthine (R08587, EC 3.2.2.26). Catalysed by futalosine hydrolase: F750_4057.
Step 5: Dehypoxanthine futalosine => Cyclic dehypoxanthine futalosine. Dehypoxanthine futalosine + S-Adenosyl-L-methionine <=> Cyclic dehypoxanthine futalosine + 5'-Deoxyadenosine + L-Methionine (R08588, EC 1.21.98.1). Catalysed by cyclic dehypoxanthinyl futalosine synthase: F750_4169.
Step 6: Cyclic dehypoxanthine futalosine => 1,4-Dihydroxy-6-naphthoate. Cyclic dehypoxanthine futalosine <=> 1,4-Dihydroxy-6-naphthoate + Glycerone (R08589, EC 4.1.99.29). Catalysed by 5,8-dihydroxy-2-naphthoate synthase: F750_4056.

## Further reactions
* 4-Hydroxybenzoate + all-trans-Polyprenyl diphosphate => 4-Hydroxy-3-polyprenylbenzoate. all-trans-Polyprenyl diphosphate + 4-Hydroxybenzoate <=> 4-Hydroxy-3-polyprenylbenzoate + Diphosphate (R05000, EC 2.5.1.39). Catalysed by 4-hydroxybenzoate polyprenyltransferase: F750_3116.
* 2-Methoxy-6-all-trans-polyprenyl-1,4-benzoquinol => 5-Methoxy-2-methyl-3-(all-trans-polyprenyl)benzene-1,4-diol. S-Adenosyl-L-methionine + 2-Methoxy-6-all-trans-polyprenyl-1,4-benzoquinol <=> S-Adenosyl-L-homocysteine + 5-Methoxy-2-methyl-3-(all-trans-polyprenyl)benzene-1,4-diol (R09737, EC 2.1.1.201). Catalysed by demethylmenaquinone methyltransferase / 2-methoxy-6-polyprenyl-1,4-benzoquinol methylase: F750_4172.
* Demethylmenaquinol => Menaquinol. Demethylmenaquinol + S-Adenosyl-L-methionine <=> Menaquinol + S-Adenosyl-L-homocysteine (R09736, EC 2.1.1.163). Catalysed by demethylmenaquinone methyltransferase / 2-methoxy-6-polyprenyl-1,4-benzoquinol methylase: F750_4172.
* 4-Hydroxy-3-polyprenylbenzoate => 2-Polyprenylphenol. 2-Polyprenylphenol + CO2 <=> 4-Hydroxy-3-polyprenylbenzoate (R04985, EC 4.1.1.98). Catalysed by 4-hydroxy-3-polyprenylbenzoate decarboxylase: F750_3117; flavin prenyltransferase: ubiX (F750_3114).
* Phylloquinone => Phylloquinol. Phylloquinone + NADH + H+ <=> Phylloquinol + NAD+ (R03816, EC 1.6.5.2). Catalysed by NAD(P)H dehydrogenase (quinone): F750_3276; NAD(P)H dehydrogenase (quinone): F750_4208, F750_4792.
* Menaquinone => Menaquinol. Menaquinone + H+ + NADH <=> Menaquinol + NAD+ (R02964, EC 1.6.5.2). Catalysed by NAD(P)H dehydrogenase (quinone): F750_3276; NAD(P)H dehydrogenase (quinone): F750_4208, F750_4792.
* 3-(4-Hydroxyphenyl)pyruvate => Homogentisate. 3-(4-Hydroxyphenyl)pyruvate + Oxygen <=> Homogentisate + CO2 (R02521, EC 1.13.11.27). Catalysed by 4-hydroxyphenylpyruvate dioxygenase: F750_2753.
* 2-Polyprenyl-6-methoxy-1,4-benzoquinone + S-Adenosyl-L-methionine <=> 2-Polyprenyl-3-methyl-6-methoxy-1,4-benzoquinone + S-Adenosyl-L-homocysteine (R08774). Catalysed by demethylmenaquinone methyltransferase / 2-methoxy-6-polyprenyl-1,4-benzoquinol methylase: F750_4172.

## Compounds on the reference map, across all species
L-Tyrosine; 4-Hydroxybenzoate; p-Coumaroyl-CoA; Chorismate; Geranyl diphosphate; Geranylgeranyl diphosphate; Ubiquinol; Ubiquinone; trans-Cinnamate; Homogentisate; 4-Coumarate; Menaquinone; Isochorismate; 3-(4-Hydroxyphenyl)pyruvate; Phylloquinone; alpha-Tocopherol; gamma-Tocopherol; 2-Succinylbenzoate; 4-Hydroxybenzoyl-CoA; 2-Succinylbenzoyl-CoA; Phylloquinol; 1,4-Dihydroxy-2-naphthoate; (R)-3-(4-Hydroxyphenyl)lactate; 4-(beta-D-Glucosyloxy)benzoate; all-trans-Nonaprenyl diphosphate; Phytyl diphosphate; 2-Polyprenylphenol; (1R,6R)-6-Hydroxy-2-succinylcyclohexa-2,4-diene-1-carboxylate; Menaquinol; all-trans-Polyprenyl diphosphate; 4-Hydroxy-3-polyprenylbenzoate; Vitamin K1 epoxide; Spirodilactone; Geranylhydroquinone; 2-Phytyl-1,4-naphthoquinone; delta-Tocopherol; beta-Tocopherol; alpha-Tocotrienol; beta-Tocotrienol; gamma-Tocotrienol; delta-Tocotrienol; 1,4-Dihydroxy-2-naphthoyl-CoA; 2-Methyl-6-phytylquinol; 2,3-Dimethyl-5-phytylquinol; 2-Succinyl-5-enolpyruvyl-6-hydroxy-3-cyclohexene-1-carboxylate; Plastoquinol-9; Futalosine; Dehypoxanthine futalosine; Cyclic dehypoxanthine futalosine; 1,4-Dihydroxy-6-naphthoate; Shikonin; 2-Polyprenyl-6-hydroxyphenol; 2-Polyprenyl-6-methoxyphenol; 3,4-Dihydroxy-5-polyprenylbenzoate; 3-Methoxy-4-hydroxy-5-polyprenylbenzoate; 2-Polyprenyl-3-methyl-6-methoxy-1,4-benzoquinone; 2-Polyprenyl-3-methyl-5-hydroxy-6-methoxy-1,4-benzoquinone; 2-Methyl-6-solanyl-1,4-benzoquinol; Geranyl-hydroxybenzoate; 3''-Hydroxy-geranylhydroquinone; Deoxyshikonin; Dihydroechinofuran; Dihydroshikonofuran; Demethylmenaquinol; 2-Methoxy-6-all-trans-polyprenyl-1,4-benzoquinol; 5-Methoxy-2-methyl-3-(all-trans-polyprenyl)benzene-1,4-diol; 2,3-Epoxymenaquinone; 6-Geranylgeranyl-2-methylbenzene-1,4-diol; 6-Geranylgeranyl-2,3-dimethylbenzene-1,4-diol; 3-[(1-Carboxyvinyl)oxy]benzoate; 6-Amino-6-deoxyfutalosine; Demethylphylloquinol; 3-Demethylubiquinol; 2-Carboxy-1,4-naphthoquinone

## Modules complete in this genome
* Menaquinone biosynthesis, futalosine pathway (M00930)

## Related pathways
* Oxidative phosphorylation; Phenylalanine, tyrosine and tryptophan biosynthesis; Terpenoid backbone biosynthesis
